# Cardiolipin Biosynthesis CL(i-13:0/i-15:0/i-16:0/a-21:0)[rac] (PW449399)

Organism: Homo sapiens
Category: Metabolic

## Reactions among these elements
1. Dihydroxyacetone phosphate + NADH => Glycerol 3-phosphate + NAD; catalyst: Glycerol-3-phosphate dehydrogenase [NAD(+)], cytoplasmic (GPD1)
2. Isotridecanoyl-CoA + Glycerol 3-phosphate => Coenzyme A + LysoPA(i-13:0/0:0); catalyst: Glycerol-3-phosphate acyltransferase (GPAM)
3. LysoPA(i-13:0/0:0) + Isopentadecanoyl-CoA => PA(i-13:0/i-15:0) + Coenzyme A; catalyst: 1-Acyl-sn-glycerol-3-phosphate acyltransferase epsilon (AGPAT5)
4. Cytidine triphosphate + PA(i-13:0/i-15:0) => Pyrophosphate + CDP-DG(i-13:0/i-15:0); catalyst: Phosphatidate cytidylyltransferase 2 (CDS2)
5. CDP-DG(i-13:0/i-15:0) + Glycerol 3-phosphate => PGP(i-13:0/i-15:0) + Cytidine monophosphate; catalyst: CDP-diacylglycerol--glycerol-3-phosphate 3-phosphatidyltransferase, mitochondrial (PGS1)

## Proteins
Glycerol-3-phosphate dehydrogenase [NAD(+)], cytoplasmic (GPD1, P21695); 1-Acyl-sn-glycerol-3-phosphate acyltransferase epsilon (AGPAT5, Q9NUQ2); Phosphatidate cytidylyltransferase 2 (CDS2, O95674); CDP-diacylglycerol--glycerol-3-phosphate 3-phosphatidyltransferase, mitochondrial (PGS1, Q32NB8); Phosphatidylglycerophosphatase and protein-tyrosine phosphatase 1 (PTPMT1, Q8WUK0); Cardiolipin synthase (CRLS1, Q9UJA2); Glycerol-3-phosphate acyltransferase

## Genes in the diagram
GPAM

## Metabolites
CDP-DG(i-13:0/i-15:0); CDP-DG(i-16:0/a-21:0); Coenzyme A; Cytidine monophosphate; Cytidine triphosphate; Dihydroxyacetone phosphate; Glycerol 3-phosphate; Hydrogen Ion; Isopentadecanoyl-CoA; Isotridecanoyl-CoA; LysoPA(i-13:0/0:0); NAD; NADH; PA(i-13:0/i-15:0); PG(16:0/16:0); PGP(i-13:0/i-15:0); Phosphate; Pyrophosphate; Water

## Description
Cardiolipin (CL) is an important component of the inner mitochondrial membrane where it constitutes about 20% of the total lipid composition. It is essential for the optimal function of numerous enzymes that are involved in mitochondrial energy metabolism (Wikipedia). Cardiolipin biosynthesis occurs mainly in the mitochondria, but there also exists an alternative synthesis route for CDP-diacylglycerol that takes place in the endoplasmic reticulum. This second route may supplement this pathway. All membrane-localized enzymes are coloured dark green in the image. First, dihydroxyacetone phosphate (or glycerone phosphate) from glycolysis is used by the cytosolic enzyme glycerol-3-phosphate dehydrogenase [NAD(+)] to synthesize sn-glycerol 3-phosphate. Second, the mitochondrial outer membrane enzyme glycerol-3-phosphate acyltransferase esterifies an acyl-group to the sn-1 position of sn-glycerol 3-phosphate to form 1-acyl-sn-glycerol 3-phosphate (lysophosphatidic acid or LPA). Third, the enzyme 1-acyl-sn-glycerol-3-phosphate acyltransferase converts LPA into phosphatidic acid (PA or 1,2-diacyl-sn-glycerol 3-phosphate) by esterifying an acyl-group to the sn-2 position of the glycerol backbone. PA is then transferred to the inner mitochondrial membrane to continue cardiolipin synthesis. Fourth, magnesium-dependent phosphatidate cytidylyltransferase catalyzes the conversion of PA into CDP-diacylglycerol. Fifth, CDP-diacylglycerol--glycerol-3-phosphate 3-phosphatidyltransferase synthesizes phosphatidylglycerophosphate (PGP). Sixth, phosphatidylglycerophosphatase and protein-tyrosine phosphatase dephosphorylates PGP to form phosphatidylglycerol (PG). Last, cardiolipin synthase catalyzes the synthesis of cardiolipin by transferring a phosphatidyl group from a second CDP-diacylglycerol to PG. It requires a divalent metal cation cofactor.

## References
PMID 16678169, PMID 21173190, PMID 22409430, PMID 18238778, PMID 16460752